512314.0 (lanl/friendlyNets): Ubiquinone and other terpenoid-quinone biosynthesis
Organism: uncultured Roseburia sp.
12 reactions and 7 genes.
The model file names no subsystems; reactions are grouped by the subsystem or pathway that their identifiers have in BiGG, VMH, KEGG or MetaCyc, so a group may be only a fragment of its pathway.

1. L-Tyrosine:2-oxoglutarate aminotransferase (rxn00527_c0), EC 2.6.1.1, 2.6.1.5, 2.6.1.57
   2-Oxoglutarate + L-Tyrosine ⇌ L-Glutamate + p-hydroxyphenylpyruvate  (cytosol)
   Genes: SCI89496.1 or SCI89496.1 or SCI74715.1 or SCI93072.1 or SCJ24956.1 or SCJ28814.1 or SCJ03445.1 or SCI89496.1

2. chorismate pyruvate-lyase (4-hydroxybenzoate-forming) (rxn00966_c0), EC 4.1.3.40
   Chorismate → 4-Hydroxybenzoate + Pyruvate  (cytosol)

3. all-trans-octaprenyl-diphosphate:4-hydroxybenzoate 3-octaprenyltransferase (rxn03893_c0), EC 2.5.1.-, 2.5.1.39
   4-Hydroxybenzoate + Farnesylfarnesylgeraniol → PPi + H+ + 3-Octaprenyl-4-hydroxybenzoate  (cytosol)

4. 3-octaprenyl-4-hydroxybenzoate carboxy-lyase (rxn03393_c0), EC 4.1.1.-
   3-Octaprenyl-4-hydroxybenzoate + H+ → 2-Octaprenylphenol + CO2  (cytosol)
   Genes: SCI29077.1

5. Chorismate hydroxymutase (rxn01258_c0), EC 5.4.4.2, 5.4.99.6
   Chorismate → Isochorismate  (cytosol)

6. 2-succinyl-5-enolpyruvyl-6-hydroxy-3-cyclohexene-1-carboxylate synthase (rxn11702_c0), EC 2.2.1.9
   Isochorismate + 2-Oxoglutarate + H+ → CO2 + 2-Succinyl-5-enolpyruvyl-6-hydroxy-3-cyclohexene-1-carboxylate  (cytosol)

7. 2-succinyl-6-hydroxy-2,4-cyclohexadiene-1-carboxylate synthase (rxn11703_c0), EC 4.2.99.20
   2-Succinyl-5-enolpyruvyl-6-hydroxy-3-cyclohexene-1-carboxylate → SHCHC + Pyruvate  (cytosol)

8. (1R,6R)-6-hydroxy-2-succinylcyclohexa-2,4-diene-1-carboxylate hydrolyase (2-succinylbenzoate-forming) (rxn02832_c0), EC 4.2.1.113
   SHCHC → H2O + Succinylbenzoate  (cytosol)

9. O-Succinylbenzoate:CoA ligase (AMP-forming) (rxn02831_c0), EC 6.2.1.26
   Succinylbenzoate + ATP + CoA → PPi + AMP + H+ + Succinylbenzoyl-CoA  (cytosol)

10. rxn03396 (rxn03396_c0), EC 1.14.13.-
   2-Octaprenyl-6-methoxyphenol + NADPH + O2 → H2O + NADP + H+ + 2-Octaprenyl-6-methoxy-1,4-benzoquinone  (cytosol)

11. rxn03397_c0, EC 2.1.1.201
   2-Octaprenyl-6-methoxy-1,4-benzoquinone + S-Adenosyl-L-methionine → 2-Octaprenyl-3-methyl-6-methoxy-1,4-benzoquinone + S-Adenosyl-homocysteine + H+  (cytosol)

12. 2-Octaprenyl-3-methyl-6-methoxy-1,4-benzoquinone ,NADPH2:oxygen oxidoreductase (rxn04139_c0), EC 1.14.13.-
   NADPH + O2 + H+ + 2-Octaprenyl-3-methyl-6-methoxy-1,4-benzoquinone → 2-Octaprenyl-3-methyl-5-hydroxy-6-methoxy-1,4-benzoquinone + H2O + NADP  (cytosol)

Genes: SCI89496.1, SCI74715.1, SCI93072.1, SCJ24956.1, SCJ28814.1, SCJ03445.1, SCI29077.1